One subsystem of iSynCJ816 (hongzhonglu/AlphaGEM), a genome-scale metabolic model of an organism or community that the file does not name: 5 reactions and 7 genes.
The model file names no subsystems; reactions are grouped by the subsystem or pathway that their identifiers have in BiGG, VMH, KEGG or MetaCyc, so a group may be only a fragment of its pathway.

1. Mannose 1 phosphate guanylyltransferase, EC 2.7.7.13
   GTP C10H12N5O14P3 + H+ + D-Mannose 1-phosphate -> GDP-D-mannose + Diphosphate  (cytosol)
   Genes: SGL_RS17400 or SGL_RS11220

2. GDP-L-fucose synthase, EC 1.1.1.271
   GDP-4-dehydro-6-deoxy-D-mannose + H+ + NADPH <-> GDP-L-fucose + NADP+  (cytosol)
   Genes: SGL_RS01900

3. D Fructose 1 phosphate D glyceraldehyde 3 phosphate lyase, EC 4.1.2.13
   D-Fructose 1-phosphate <-> Dihydroxyacetone phosphate + D-Glyceraldehyde  (cytosol)
   Genes: SGL_RS13385 or SGL_RS11345

4. Mannose 1 phosphate guanylyltransferase, EC 2.7.7.13
   GTP C10H12N5O14P3 + H+ + D-Mannose 1-phosphate -> GDP-D-mannose + Diphosphate  (cytosol)
   Genes: SYNPCC7942_RS08205

5. GDP-L-fucose synthase, EC 1.1.1.271
   GDP-4-dehydro-6-deoxy-D-mannose + H+ + NADPH -> GDP-L-fucose + NADP+  (cytosol)
   Genes: SYNPCC7942_RS08655

Genes: SGL_RS17400, SGL_RS11220, SGL_RS01900, SGL_RS13385, SGL_RS11345, SYNPCC7942_RS08205, SYNPCC7942_RS08655

Subsystem: Fructose and mannose metabolism